One subsystem of Path2Models BMID000000141737, a genome-scale metabolic model of Francisella tularensis subsp. holarctica (strain FTNF002-00 / FTA): 3 reactions and 3 genes.
The model assigns no subsystems; reactions are grouped by the KEGG pathway of their KEGG reaction, so a group may be only a fragment of its pathway. Arrows are two-way because the pipeline did not curate directions.

reaction | equation | compartment | EC | gene rule | PMID
D-Ribulose-5-phosphate 3-epimerase | D-xylulose 5-phosphate(2-) <=> D-ribulose 5-phosphate(2-) | intracellular | 5.1.3.1 | FTA_1520 | -
UTP:alpha-D-glucose-1-phosphate uridylyltransferase | H(+) + diphosphate(3-) + UDP-D-glucose(2-) <=> H(+) + UTP (3-) + alpha-D-glucose 1-phosphate(2-) | intracellular | 2.7.7.9 | FTA_1435 | -
2,5-dioxopentanoate:NADP+ 5-oxidoreductase | H2O + NADP(+) + 2,5-dioxopentanoate <=> 2 H(+) + 2-oxoglutarate + NADPH | intracellular | 1.2.1.-, 1.2.1.26, 1.2.1.3 | FTA_1064 | -

Genes: FTA_1520, FTA_1435, FTA_1064

Subsystem: Pentose and glucuronate interconversions